AGORA2 Clostridium perfringens ATCC 13124: Pyrimidine synthesis
Organism: Clostridium perfringens ATCC 13124
22 reactions and 17 genes.

1. Carbamoyl-Phosphate Synthase (Glutamine-Hydrolysing), EC 6.3.5.5
   2 ATP + L-glutamine + H2O + Bicarbonate → 2 ADP + Carbamoyl phosphate + L-glutamate + 2 H+ + phosphate  (cytosol)
   Genes: 195103.1.2777_1.peg or 195103.1.2778_4.peg

2. aspartate carbamoyltransferase, EC 2.1.3.2
   L-aspartate + Carbamoyl phosphate → N-Carbamoyl-L-aspartate + H+ + phosphate  (cytosol)
   Genes: 195103.1.1341_5.peg

3. Dihydroorotase, EC 3.5.2.3
   (S)-dihydroorotate + H2O ⇌ N-Carbamoyl-L-aspartate + H+  (cytosol)
   Genes: 195103.1.1340_6.peg

4. CTP Synthase (Glutamine), EC 6.3.4.2
   ATP + L-glutamine + H2O + UTP → ADP + CTP + L-glutamate + 2 H+ + phosphate  (cytosol)
   Genes: 195103.1.2400_19.peg

5. Orotidine-5-phosphate pyrophosphate phosphoribosyltransferase, EC 2.4.2.10
   Orotate + 5-Phospho-alpha-D-ribose 1-diphosphate → Orotidine 5-phosphate + Diphosphate  (cytosol)
   Genes: 195103.1.1336_13.peg

6. Orotidine-5-Phosphate Decarboxylase, EC 4.1.1.23
   H+ + Orotidine 5-phosphate → CO2 + UMP  (cytosol)
   Genes: 195103.1.1339_14.peg

7. thymidine kinase GTPThymidine, EC 2.7.1.21
   GTP + Thymidine → dTMP + GDP + H+  (cytosol)

8. Uridine Kinase (ATP:Uridine), EC 2.7.1.213, 2.7.1.48
   ATP + Uridine → ADP + H+ + UMP  (cytosol)
   Genes: g.203.peg.1298 or g.203.peg.230 or g.203.peg.30

9. cytidine kinase (dCTP:Cytidine), EC 2.7.1.48
   Cytidine + dCTP → CMP + dCDP + H+  (cytosol)
   Genes: g.203.peg.1298 or g.203.peg.30

10. cytidine kinase (dUTP:Cytidine), EC 2.7.1.48
   Cytidine + dUTP → CMP + dUDP + H+  (cytosol)
   Genes: g.203.peg.1298 or g.203.peg.30

11. cytidine kinase (dATP:Cytidine), EC 2.7.1.48
   Cytidine + dATP → CMP + dADP + H+  (cytosol)
   Genes: g.203.peg.1298 or g.203.peg.30

12. cytidine kinase (dGTP:Cytidine), EC 2.7.1.48
   Cytidine + dGTP → CMP + dGDP + H+  (cytosol)
   Genes: g.203.peg.1298 or g.203.peg.30

13. cytidine kinase (dTTP:Cytidine), EC 2.7.1.48
   Cytidine + dTTP → CMP + dTDP + H+  (cytosol)
   Genes: g.203.peg.1298 or g.203.peg.30

14. uridine kinase (GTP:Uridine), EC 2.7.1.48
   GTP + Uridine → GDP + H+ + UMP  (cytosol)
   Genes: g.203.peg.1298 or g.203.peg.230 or g.203.peg.30

15. uridine kinase (ITP:Uridine), EC 2.7.1.48
   ITP(3-) + Uridine → H+ + IDP(3-) + UMP  (cytosol)
   Genes: g.203.peg.1298 or g.203.peg.230 or g.203.peg.30

16. uridine kinase (UTP:Uridine), EC 2.7.1.48
   Uridine + UTP → H+ + UDP + UMP  (cytosol)
   Genes: g.203.peg.1298 or g.203.peg.30

17. uridine kinase (dCTP:Uridine), EC 2.7.1.48
   dCTP + Uridine → dCDP + H+ + UMP  (cytosol)
   Genes: g.203.peg.1298 or g.203.peg.30

18. uridine kinase (dUTP:Uridine), EC 2.7.1.48
   dUTP + Uridine → dUDP + H+ + UMP  (cytosol)
   Genes: g.203.peg.1298 or g.203.peg.30

19. uridine kinase (dATP:Uridine), EC 2.7.1.48
   dATP + Uridine → dADP + H+ + UMP  (cytosol)
   Genes: g.203.peg.1298 or g.203.peg.30

20. uridine kinase (dGTP:Uridine), EC 2.7.1.48
   dGTP + Uridine → dGDP + H+ + UMP  (cytosol)
   Genes: g.203.peg.1298 or g.203.peg.30

21. uridine kinase (dTTP:Uridine), EC 2.7.1.48
   dTTP + Uridine → dTDP + H+ + UMP  (cytosol)
   Genes: g.203.peg.1298 or g.203.peg.30

22. yUMP synthetase, EC 4.2.1.70
   alpha-D-Ribose 5-phosphate + uracil ⇌ H2O + Pseudouridine 5-phosphate  (cytosol)
   Genes: (g.203.peg.51 and (g.203.peg.984 or g.203.peg.1132)) or (g.203.peg.1061 and unknown genes and g.203.peg.1825 and g.203.peg.602 and g.203.peg.592)

Genes: 195103.1.1341_5.peg, 195103.1.2777_1.peg, 195103.1.2778_4.peg, 195103.1.2400_19.peg, 195103.1.1340_6.peg, 195103.1.1339_14.peg, 195103.1.1336_13.peg, g.203.peg.1298, g.203.peg.230, g.203.peg.30, g.203.peg.51, g.203.peg.984, g.203.peg.1132, g.203.peg.1061, g.203.peg.1825, g.203.peg.602, g.203.peg.592